Phosphonate and phosphinate metabolism in Klebsiella oxytoca (metagenomic species pangenome msp_0140)
Subsystem of Gut microbiome atlas model msp_0140, a genome-scale metabolic model of Klebsiella oxytoca (metagenomic species pangenome msp_0140). It holds 3 reactions.
The model file names no subsystems; reactions are grouped by the subsystem or pathway that their identifiers have in BiGG, VMH, KEGG or MetaCyc, so a group may be only a fragment of its pathway.

1. (2-Aminoethyl)phosphonate:pyruvate aminotransferase, EC 2.6.1.37
   Pyruvate + Ciliatine <=> L-Alanine + Phosphonoacetaldehyde  (cytosol)

2. 2-Phosphonoacetaldehyde phosphonohydrolase, EC 3.11.1.1
   H2O + Phosphonoacetaldehyde => Phosphate + Acetaldehyde  (cytosol)

3. acetyl-CoA:demethylphosphinothricin N-acetyltransferase, EC 2.3.1.-, 2.3.1.183
   Acetyl-CoA + Demethylphosphinothricin <=> CoA + N-Adpt  (cytosol)